TCA cycle IV (2-oxoglutarate decarboxylase) in an organism or community that the file does not name
Subsystem of Model Exported from COBRA Toolbox (sybirg/S12_gem), a genome-scale metabolic model of an organism or community that the file does not name. It holds 9 reactions and 14 genes.

reaction | equation | compartment | EC | gene rule | PMID
isocitrate lyase | D-threo-isocitrate <-> glyoxylate + succinate | unknownCompartment1 | - | RPPX_RS00720 | -
malate synthase;malate synthase G;Malate synthase G GlcB;malate synthase A | acetyl-CoA + glyoxylate + H2O -> CoA + (S)-malate + H+ | unknownCompartment1 | - | RPPX_RS07485 | -
fumarase;fumarate hydratase;fumarase C;fumarase A;fumarase B | (S)-malate <-> fumarate + H2O | unknownCompartment1 | - | RPPX_RS04395 or RPPX_RS04625 or RPPX_RS16225 | -
malate dehydrogenase;malate dehydrogenase (NAD-linked);malate dehydrogenase (NAD) | (S)-malate + NAD+ <-> NADH + oxaloacetate + H+ | unknownCompartment1 | - | RPPX_RS05905 | -
citrate synthase | acetyl-CoA + oxaloacetate + H2O -> citrate + CoA + H+ | unknownCompartment1 | - | RPPX_RS01090 or RPPX_RS18890 | -
citrate hydro-lyase;citrate dehydratase;citrate hydro-lyase (cis-aconitate-forming);aconitase;aconitate hydratase;Cytoplasmic aconitate hydratase | citrate <-> cis-aconitate + H2O | unknownCompartment1 | - | RPPX_RS17900 or RPPX_RS18895 or RPPX_RS18910 | -
D-threo-isocitrate hydro-lyase (cis-aconitate-forming);aconitate hydratase;aconitase | cis-aconitate + H2O <-> D-threo-isocitrate | unknownCompartment1 | - | RPPX_RS17900 or RPPX_RS18895 or RPPX_RS18910 | -
isocitrate dehydrogenase;NADP-dependent isocitrate dehydrogenase;NADP+-dependent isocitrate dehydrogenase | NADP+ + D-threo-isocitrate <-> 2-oxoglutarate + CO2 + NADPH | unknownCompartment1 | - | RPPX_RS00390 | -
2-oxoglutarate decarboxylase | 2-oxoglutarate + H+ -> CO2 + succinate semialdehyde | unknownCompartment1 | - | RPPX_RS03350 or RPPX_RS21475 | -